Transport, Inner Membrane in Chlorobium phaeobacteroides BS1
Subsystem of KBase model GCF_000020545.1, a genome-scale metabolic model of Chlorobium phaeobacteroides BS1. It holds 19 reactions and 12 genes.
The model file names no subsystems; reactions are grouped by the subsystem or pathway that their identifiers have in BiGG, VMH, KEGG or MetaCyc, so a group may be only a fragment of its pathway.

reaction | equation | compartment | EC | gene rule | PMID
Cob(1)alamin transport via ABC system | H2O [cytosol] + ATP [cytosol] + Cbl [extracellular space] → ADP [cytosol] + Phosphate [cytosol] + H+ [cytosol] + Cbl [cytosol] | several | 3.6.3.33 | CPHAMN1_RS07530 and CPHAMN1_RS07470 and CPHAMN1_RS07475 and CPHAMN1_RS07505 | -
D-glucosamine transport via PEP:Pyr PTS | Phosphoenolpyruvate [cytosol] + GLUM [extracellular space] ⇌ Pyruvate [cytosol] + D-Glucosamine phosphate [cytosol] | several | - | CPHAMN1_RS01865 | -
D-fructose transport via PEP:Pyr PTS | Phosphoenolpyruvate [cytosol] + D-Fructose [extracellular space] ⇌ Pyruvate [cytosol] + D-fructose-1-phosphate [cytosol] | several | - | CPHAMN1_RS01865 and CPHAMN1_RS02025 | -
mannitol transport via PEP:Pyr PTS | Phosphoenolpyruvate [cytosol] + D-Mannitol [extracellular space] ⇌ Pyruvate [cytosol] + D-mannitol-1-phosphate [cytosol] | several | - | CPHAMN1_RS01865 | -
maltose transport via PEP:Pyr PTS | Phosphoenolpyruvate [cytosol] + Maltose [extracellular space] ⇌ Pyruvate [cytosol] + maltose-6-phosphate [cytosol] | several | - | CPHAMN1_RS01865 | -
sucrose transport via PEP:Pyr PTS | Phosphoenolpyruvate [cytosol] + Sucrose [extracellular space] ⇌ Pyruvate [cytosol] + 6-Phosphosucrose [cytosol] | several | - | CPHAMN1_RS01865 | -
Galactitol transport via PEP:Pyr PTS | Phosphoenolpyruvate [cytosol] + Dulcose [extracellular space] ⇌ Pyruvate [cytosol] + Galactitol 1-phosphate [cytosol] | several | - | CPHAMN1_RS01865 | -
N-Acetyl-D-glucosamine transport via PEP:Pyr PTS | Phosphoenolpyruvate [cytosol] + N-Acetyl-D-glucosamine [extracellular space] ⇌ Pyruvate [cytosol] + N-Acetyl-D-glucosamine 6-phosphate [cytosol] | several | - | CPHAMN1_RS01865 | -
arbutin transport via PEP:Pyr PTS | Phosphoenolpyruvate [cytosol] + Ursin [extracellular space] ⇌ Pyruvate [cytosol] + Arbutin-6P [cytosol] | several | - | CPHAMN1_RS01865 | -
D-sorbitol transport via PEP:Pyr PTS | Phosphoenolpyruvate [cytosol] + Sorbitol [extracellular space] ⇌ Pyruvate [cytosol] + Sorbitol 6-phosphate [cytosol] | several | - | CPHAMN1_RS01865 | -
D-mannose transport via PEP:Pyr PTS | Phosphoenolpyruvate [cytosol] + D-Mannose [extracellular space] ⇌ Pyruvate [cytosol] + D-mannose-6-phosphate [cytosol] | several | - | CPHAMN1_RS01865 | -
D-glucose transport via PEP:Pyr PTS | D-Glucose [extracellular space] + Phosphoenolpyruvate [cytosol] ⇌ Pyruvate [cytosol] + D-glucose-6-phosphate [cytosol] | several | - | CPHAMN1_RS01865 | -
trehalose transport via PEP:Pyr PTS | Phosphoenolpyruvate [cytosol] + TRHL [extracellular space] ⇌ Pyruvate [cytosol] + Trehalose 6-phosphate [cytosol] | several | - | CPHAMN1_RS01865 | -
Na+/glutamate symport | L-Glutamate [extracellular space] + Na+ [extracellular space] ⇌ L-Glutamate [cytosol] + Na+ [cytosol] | several | - | CPHAMN1_RS06340 | -
nonpolar-amino-acid-transporting ATPase | H2O [cytosol] + ATP [cytosol] + L-Leucine [extracellular space] → ADP [cytosol] + Phosphate [cytosol] + H+ [cytosol] + L-Leucine [cytosol] | several | 3.6.3.22 | CPHAMN1_RS03515 or CPHAMN1_RS03500 or CPHAMN1_RS03505 or CPHAMN1_RS03495 | -
arginine/ornithine antiporter | L-Arginine [extracellular space] + Ornithine [cytosol] ⇌ L-Arginine [cytosol] + Ornithine [extracellular space] | several | - | CPHAMN1_RS09020 | -
nonpolar-amino-acid-transporting ATPase | H2O [cytosol] + ATP [cytosol] + L-Isoleucine [extracellular space] → ADP [cytosol] + Phosphate [cytosol] + H+ [cytosol] + L-Isoleucine [cytosol] | several | 3.6.3.22 | CPHAMN1_RS03515 or CPHAMN1_RS03500 or CPHAMN1_RS03505 or CPHAMN1_RS03495 | -
nonpolar-amino-acid-transporting ATPase | H2O [cytosol] + ATP [cytosol] + L-Valine [extracellular space] → ADP [cytosol] + Phosphate [cytosol] + H+ [cytosol] + L-Valine [cytosol] | several | 3.6.3.22 | CPHAMN1_RS03515 or CPHAMN1_RS03500 or CPHAMN1_RS03505 or CPHAMN1_RS03495 | -
manganese transport in via proton symport | Mn2+ [extracellular space] + H+ [extracellular space] → Mn2+ [cytosol] + H+ [cytosol] | several | 2.A.55.-.- | - | -